indole-3-acetate biosynthesis IV (bacteria) in an organism or community that the file does not name
Subsystem of Rectum.out.p_ctg.gfa.seq.fa.len.linear.fa.bin.1402 (ParkinsonLab/ChickenGIT_modeling), a genome-scale metabolic model of an organism or community that the file does not name. It holds 8 reactions and 1 gene.

1. Acetamide amidohydrolase (rxn00231_c0), EC 3.5.1.4
   H2O + Acetamide → NH3 + Acetate  (cytosol)
   Genes: Rectum_out_p_ctg_gfa_seq_fa_len_linear_f_203844_205130

2. 2-phenylacetamide amidohydrolase (rxn01843_c0), EC 3.5.1.4
   H2O + H+ + 2-Phenylacetamide → NH3 + PACT  (cytosol)
   Genes: Rectum_out_p_ctg_gfa_seq_fa_len_linear_f_203844_205130

3. Indole-3-acetamide amidohydrolase (rxn02222_c0), EC 3.5.1.4
   H2O + Indole-3-acetamide → NH3 + Indoleacetate  (cytosol)
   Genes: Rectum_out_p_ctg_gfa_seq_fa_len_linear_f_203844_205130

4. 4-Guanidinobutanamide amidohydrolase (rxn02275_c0), EC 3.5.1.4
   H2O + 4-Guanidinobutanamide → NH3 + 4-Guanidinobutanoate  (cytosol)
   Genes: Rectum_out_p_ctg_gfa_seq_fa_len_linear_f_203844_205130

5. AMID5 (rxn03839_c0), EC 3.5.1.4
   H2O + Acrylamide → NH3 + Acrylate  (cytosol)
   Genes: Rectum_out_p_ctg_gfa_seq_fa_len_linear_f_203844_205130

6. Acylamide aminohydrolase (rxn03869_c0), EC 3.5.1.4
   H2O + Benzamide → NH3 + Benzoate  (cytosol)
   Genes: Rectum_out_p_ctg_gfa_seq_fa_len_linear_f_203844_205130

7. Monocarboxylic acid amide amidohydrolase (rxn06522_c0), EC 3.5.1.4
   H2O + Monocarboxylic acid amide → NH3 + Carboxylic acid  (cytosol)
   Genes: Rectum_out_p_ctg_gfa_seq_fa_len_linear_f_203844_205130

8. Nicotinamidase (rxn38279_c0), EC 3.5.1.4
   H2O + Nicotinamide → NH3 + Niacin  (cytosol)
   Genes: Rectum_out_p_ctg_gfa_seq_fa_len_linear_f_203844_205130